Pathway: Ribosome biogenesis in eukaryotes - Coxiella burnetii CbuK_Q154
KEGG pathway cbc03008
Organism: Coxiella burnetii CbuK_Q154 (Prokaryotes > Bacteria > other Gammaproteobacteria > Coxiella)
Derived from the reference map by orthology, which does not show that the pathway is active here.
Class: Genetic Information Processing > Translation

Genes
* rnc (CbuK_1731): ribonuclease III [K03685; EC 3.1.26.3]
* orn (CbuK_1096): oligoribonuclease [K13288; EC 3.1.-.-]
